One subsystem of AGORA 1.03 Streptococcus salivarius JIM8777, a genome-scale metabolic model of Streptococcus salivarius JIM8777: 12 reactions and 11 genes.

1. N-Acetylglucosamine Kinase, EC 2.7.1.59
   N-acetyl-D-glucosamine + ATP -> N-acetyl-D-glucosamine 6-phosphate(2-) + ADP + proton  (cytosol)

2. Phosphoacetylglucosamine Mutase, EC 5.4.2.3
   N-acetyl-D-glucosamine 6-phosphate(2-) <-> N-Acetyl-D-glucosamine 1-phosphate  (cytosol)
   Genes: g.26457.CDS.482

3. UDP-N-Acetylglucosamine Diphosphorylase, EC 2.7.7.23
   N-Acetyl-D-glucosamine 1-phosphate + proton + UTP -> Diphosphate + UDP-N-acetyl-alpha-D-glucosamine(2-)  (cytosol)
   Genes: 347253.5.peg.500

4. UDP-N-acetylglucosamine 2-epimerase, EC 5.1.3.14
   UDP-N-acetyl-alpha-D-glucosamine(2-) <-> UDP-N-acetyl-D-mannosamine  (cytosol)
   Genes: g.26457.CDS.1355

5. beta-1,4-N-acetylmannosaminyltransferase
   UDP-N-acetyl-D-mannosamine + Undecaprenyl diphospho N-acetyl-glucosamine <-> N-Acetyl-beta-D-mannosaminyl-1,4-N-acetyl-D- glucosaminyldiphosphoundecaprenol + proton + UDP  (cytosol)
   Genes: unknown gene

6. UDP-N-acetyl-D-glucosamine 2-epimerase (Hydrolysis), EC 3.2.1.183, 5.1.3.14, 5.1.3.7
   Water + UDP-N-acetyl-alpha-D-glucosamine(2-) <-> N-acetyl-D-mannosamine + proton + UDP  (cytosol)
   Genes: g.26457.CDS.1355

7. UDP-N-Acetylglucosamine 4-Epimerase, EC 5.1.3.2, 5.1.3.7
   UDP-N-acetyl-alpha-D-glucosamine(2-) <-> UDP-N-acetyl-D-galactosamine(2-)  (cytosol)
   Genes: g.26457.CDS.762 or g.26457.CDS.1279

8. UDP-N-acetylglucosamine 1-carboxyvinyltransferase (EC 2.5.1.7)
   Phosphoenolpyruvate + UDP-N-acetyl-alpha-D-glucosamine(2-) <-> hydrogenphosphate + UDP-N-acetyl-3-O-(1-carboxyvinyl)-D-glucosamine  (cytosol)
   Genes: g.26457.CDS.882 or g.26457.CDS.1541

9. N-Acetylglucosamine-6-Phosphate Deacetylase, EC 3.5.1.25
   N-acetyl-D-glucosamine 6-phosphate(2-) + Water -> acetate + D-Glucosamine 6-phosphate  (cytosol)
   Genes: g.26457.CDS.159

10. Glucosamine-6-Phosphate Deaminase, EC 3.5.99.6
   D-Glucosamine 6-phosphate + Water -> D-Fructose 6-phosphate + Ammonium  (cytosol)
   Genes: g.26457.CDS.736

11. Glutamine-Fructose-6-Phosphate Transaminase, EC 2.6.1.16
   D-Fructose 6-phosphate + L-glutamine -> D-Glucosamine 6-phosphate + L-glutamate(1-)  (cytosol)
   Genes: 347253.5.peg.1096

12. UDPgalactopyranose mutase, EC 5.4.99.9
   UDP-D-galactose(2-) -> UDP-D-galacto-1,4-furanose  (cytosol)
   Genes: g.26457.CDS.364

Genes: g.26457.CDS.482, g.26457.CDS.159, g.26457.CDS.736, 347253.5.peg.1096, g.26457.CDS.1355, g.26457.CDS.762, g.26457.CDS.1279, g.26457.CDS.882, g.26457.CDS.1541, 347253.5.peg.500, g.26457.CDS.364

Subsystem: Aminosugar metabolism